BiGGr 562_15210, a genome-scale metabolic model of Escherichia coli (genome 562.15210): subsystems with one or two reactions

1. Glutamyl-tRNA synthetase
   TRNA (Glu) + ATP(4-) + L-glutamate(1-) -> L-Glutamyl-tRNA(Glu) + adenosine 5'-monophosphate(2-) + diphosphate(3-)  (cytosol)
   Genes: BDFIMMFB_01374
Subsystem: tRNA Charging